One subsystem of lane122s000606_bin.3.o (franciscozorrilla/soil_auxo), a genome-scale metabolic model of an organism or community that the file does not name: 8 reactions and 7 genes.
The model file names no subsystems; reactions are grouped by the subsystem or pathway that their identifiers have in BiGG, VMH, KEGG or MetaCyc, so a group may be only a fragment of its pathway.

- D-Glucose 6-phosphate + NAD+ -> 6-phospho-D-glucono-1,5-lactone + H+ + NADH in the cytosol. G6PDH1 (EC 1.1.1.363, 1.1.1.388), no gene assigned.
- D-Glucose 6-phosphate + NADP+ <-> 6-phospho-D-glucono-1,5-lactone + H+ + NADPH in the cytosol. Glucose 6-phosphate dehydrogenase (EC 1.1.1.363, 1.1.1.49), encoded by k141_364650_flag_1_multi_1_0000_len_2700_3 or k141_678922_flag_1_multi_1_0000_len_2115_2.
- 6-Phospho-D-gluconate + NADP+ -> CO2 + NADPH + D-Ribulose 5-phosphate in the cytosol. Phosphogluconate dehydrogenase (EC 1.1.1.351, 1.1.1.44), encoded by k141_238510_flag_1_multi_3_0000_len_1896_2.
- D-Ribulose 5-phosphate <-> D-Xylulose 5-phosphate in the cytosol. Ribulose 5-phosphate 3-epimerase (EC 5.1.3.1), encoded by k141_428988_flag_1_multi_2_9557_len_5063_3.
- Alpha-D-Ribose 5-phosphate + D-Xylulose 5-phosphate <-> Glyceraldehyde 3-phosphate + Sedoheptulose 7-phosphate in the cytosol. Transketolase (EC 2.2.1.1), encoded by k141_158875_flag_1_multi_2_0000_len_4040_3 or k141_239047_flag_1_multi_1_0000_len_1811_2.
- Glyceraldehyde 3-phosphate + Sedoheptulose 7-phosphate <-> D-Erythrose 4-phosphate + D-Fructose 6-phosphate in the cytosol. Transaldolase (EC 2.2.1.2), no gene assigned.
- D-Erythrose 4-phosphate + D-Xylulose 5-phosphate <-> D-Fructose 6-phosphate + Glyceraldehyde 3-phosphate in the cytosol. Transketolase (EC 2.2.1.1), encoded by k141_158875_flag_1_multi_2_0000_len_4040_3 or k141_239047_flag_1_multi_1_0000_len_1811_2.
- Alpha-D-Ribose 5-phosphate <-> D-Ribulose 5-phosphate in the cytosol. Ribose-5-phosphate isomerase (EC 5.3.1.6), encoded by k141_689548_flag_0_multi_5_0000_len_2081_2.

Genes: k141_364650_flag_1_multi_1_0000_len_2700_3, k141_678922_flag_1_multi_1_0000_len_2115_2, k141_238510_flag_1_multi_3_0000_len_1896_2, k141_428988_flag_1_multi_2_9557_len_5063_3, k141_689548_flag_0_multi_5_0000_len_2081_2, k141_158875_flag_1_multi_2_0000_len_4040_3, k141_239047_flag_1_multi_1_0000_len_1811_2

Subsystem: Pentose phosphate pathway